AGORA2 Bacillus cereus W: Methionine and cysteine metabolism
Organism: Bacillus cereus W
38 reactions and 75 genes.

1. 2-Hydroxy-3-keto-5-methylthiopentenyl-1-phosphate isomerase, EC 5.3.2.5
   2-Hydroxy-3-keto-5-methylthiopentenyl-1-phosphate -> 2,3-diketo-5-methylthio-1-phosphopentane  (cytosol)
   Genes: BCW_RS14865 or WP_001984049.1

2. Acireductone Synthase (Homo Sapiens)
   2,3-diketo-5-methylthio-1-phosphopentane + H2O -> 1,2-Dihydroxy-5-(Methylthio)Pent-1-En-3-One + H+ + phosphate  (cytosol)
   Genes: BCW_RS14870 or WP_000027476.1

3. Acireductone Dixoygenase 1 (Homo Sapiens)
   1,2-Dihydroxy-5-(Methylthio)Pent-1-En-3-One + O2 -> 2-keto-4-methylthiobutyrate + Formate + H+  (cytosol)
   Genes: BCW_RS14880

4. 2-keto-4-methylthiobutyrate transamination, EC 2.6.1.5, 2.6.1.57
   2-keto-4-methylthiobutyrate + L-glutamate -> 2-Oxoglutarate + L-methionine  (cytosol)
   Genes: BCW_RS14860

5. Methionine Adenosyltransferase, EC 2.5.1.6
   ATP + H2O + L-methionine -> S-Adenosyl-L-methionine + phosphate + Diphosphate  (cytosol)
   Genes: BCW_RS05900

6. Methyltransferase, EC 2.1.1.-
   5 Methyltetrahydropteroyltri L glutamate + S-Adenosyl-L-homocysteine + H+ <-> S-Adenosyl-L-methionine + Tetrahydropteroyltri L glutamate  (cytosol)
   Genes: BCW_RS20665 or WP_001007636.1

7. S-Adenosyl-L-methionine DNA cytosine-5--methyltransferase
   S-Adenosyl-L-methionine + DNA cytosine -> S-Adenosyl-L-homocysteine + DNA 5-methylcytosine + H+  (cytosol)
   Genes: BCW_RS12430

8. Adenosylhomocysteinase, EC 3.3.1.1
   S-Adenosyl-L-homocysteine + H2O <-> Adenosine + L-homocysteine  (cytosol)
   Genes: BCW_RS01965 or WP_000709765.1 or BCW_RS13605 or BCW_RS00345 or WP_000798745.1 or WP_000816782.1 or WP_001007275.1 or BCW_RS01970 or BCW_RS08095 or WP_001983858.1 or WP_000806327.1 or BCW_RS15985 or WP_001984410.1 or WP_033641579.1

9. O-Acetyl-L-homoserine acetate-lyase, EC 2.5.1.49
   O-Acetyl-L-homoserine + Reduced thioredoxin + thiosulfate(2-) <-> Acetate + H+ + L-homocysteine + Sulfite + Oxidized thioredoxin  (cytosol)
   Genes: BCW_RS21875 or BCW_RS15975

10. cysteine synthase (Thiosulfate), EC 2.5.1.47
   O-Acetyl-L-serine + Reduced thioredoxin + thiosulfate(2-) <-> Acetate + L-cysteine + H+ + Sulfite + Oxidized thioredoxin  (cytosol)
   Genes: BCW_RS07165 or BCW_RS23010 or WP_001983781.1

11. Cysteine Desulfhydrase, EC 4.4.1.1
   L-cysteine + H2O -> Hydrogen sulfide + Ammonium + Pyruvate  (cytosol)
   Genes: BCW_RS12415 or (BCW_RS15980 or WP_001175847.1 or BCW_RS05210)

12. O-acetylhomoserine (thiol)-lyase, EC 2.5.1.49
   O-Acetyl-L-homoserine + Hydrogen sulfide -> Acetate + H+ + L-homocysteine  (cytosol)
   Genes: BCW_RS21875 or BCW_RS15975

13. Cystathionine Beta-Synthase, EC 4.2.1.22
   L-homocysteine + L-serine -> L-cystathionine + H2O  (cytosol)
   Genes: BCW_RS12420 or BCW_RS12420

14. Cystathionine G-Lyase, EC 4.4.1.1
   L-cystathionine + H2O -> 2-Oxobutanoate + L-cysteine + Ammonium  (cytosol)
   Genes: BCW_RS12415

15. O-Acetyl-L-homoserine succinate-lyase (adding cysteine), EC 2.5.1.48
   O-Acetyl-L-homoserine + L-cysteine -> Acetate + L-cystathionine + H+  (cytosol)
   Genes: WP_000122276.1 or BCW_RS15975 or WP_001201906.1 or WP_000103893.1

16. cystathionine b-lyase, EC 4.4.1.8
   L-cystathionine + H2O -> L-homocysteine + Ammonium + Pyruvate  (cytosol)
   Genes: WP_001175847.1 or BCW_RS05210 or BCW_RS15980

17. 5-MethyltetrahydrofolateL-homocysteine S-methyltransferase, EC 2.1.1.13
   5-Methyltetrahydrofolate + L-homocysteine <-> H+ + L-methionine + 5,6,7,8-Tetrahydrofolate  (cytosol)
   Genes: BCW_RS15960

18. methionine g lyase, EC 4.4.1.11
   H2O + L-methionine -> 2-Oxobutanoate + Methanethiol + Ammonium  (cytosol)
   Genes: WP_001046594.1

19. L-methionine methanethiol-lyase
   L-methionine <-> 2-Aminobut-2-enoate + Methanethiol  (cytosol)
   Genes: WP_001046594.1

20. L-methionine-S-oxide reductase, reversible, EC 1.8.4.13, 1.8.4.14
   L-Methionine Sulfoxide + Reduced thioredoxin <-> H2O + L-methionine + Oxidized thioredoxin  (cytosol)
   Genes: BCW_RS07115 or BCW_RS21730

21. 5 methyltetrahydropteroyltriglutamate homocysteine S methyltransferase, EC 2.1.1.14
   5 Methyltetrahydropteroyltri L glutamate + L-homocysteine -> L-methionine + Tetrahydropteroyltri L glutamate  (cytosol)
   Genes: BCW_RS20665 or WP_001007636.1

22. 3-sulfolactate bisulfite-lyase
   3-Sulfolactate <-> H+ + Pyruvate + Sulfite  (cytosol)
   Genes: WP_003168681.1 or BCW_RS17135 or BCW_RS03820 or WP_000581478.1 or WP_001983524.1

23. 3-Mercaptopyruvate:Cyanide Sulfurtransferase, EC 2.8.1.2
   3-mercaptopyruvate + Sulfite -> Pyruvate + thiosulfate(2-)  (cytosol)
   Genes: BCW_RS15275 or WP_000815862.1

24. O-succinylhomoserine lyase reversible, EC 4.2.99.9
   L-cysteine + O-Succinyl-L-homoserine <-> L-cystathionine + H+ + Succinate  (cytosol)
   Genes: WP_000122276.1 or WP_001201906.1 or WP_000103893.1 or BCW_RS15975

25. cysteine synthase, EC 2.5.1.47
   O-Acetyl-L-serine + Hydrogen sulfide -> Acetate + L-cysteine + H+  (cytosol)
   Genes: WP_001983781.1 or BCW_RS23010 or BCW_RS07165

26. O-succinylhomoserine lyase (H2S), irreversible, EC 4.2.99.9
   Hydrogen sulfide + O-Succinyl-L-homoserine -> H+ + L-homocysteine + Succinate  (cytosol)
   Genes: BCW_RS21875

27. S-adenosylhomocysteine nucleosidase reversible, EC 3.2.2.9
   S-Adenosyl-L-homocysteine + H2O <-> Adenine + S-Ribosyl-L-homocysteine  (cytosol)
   Genes: (WP_000218300.1 or BCW_RS12425 or BCW_RS02390 or BCW_RS25010) and (BCW_RS25010 or BCW_RS02390 or BCW_RS12425)

28. S-ribosylhomocysteine cleavage enzyme, EC 4.4.1.21
   S-Ribosyl-L-homocysteine -> 4,5-dihydroxy-2,3-pentanedione + L-homocysteine  (cytosol)
   Genes: WP_001141369.1 or BCW_RS05780

29. S-adenosyl-L-methionine:(S)-corytuberine N-methyltransferase
   S-Adenosyl-L-methionine + (S)-Corytuberine <-> S-Adenosyl-L-homocysteine + Magnoflorine  (cytosol)
   Genes: BCW_RS21980 or WP_001984955.1

30. S-adenosyl-L-methionine:S-adenosyl-L-methionine 3-amino-3-carboxypropyltransferase
   3 S-Adenosyl-L-methionine <-> 3 5-Methylthioadenosine + 4 H+ + Nicotianamine  (cytosol)
   Genes: BCW_RS23010 or BCW_RS07165 or WP_001983781.1

31. homoserine O-trans-acetylase, EC 2.3.1.31
   Acetyl-CoA + L-homoserine <-> O-Acetyl-L-homoserine + CoA  (cytosol)
   Genes: (BCW_RS06075 or WP_001192244.1) or BCW_RS15355

32. homoserine O-succinyltransferase, EC 2.3.1.46
   L-homoserine + Succinyl-CoA -> CoA + O-Succinyl-L-homoserine  (cytosol)
   Genes: (BCW_RS21880 or WP_001121524.1) or (WP_000202767.1 or WP_000129211.1)

33. O-succinylhomoserine lyase (elimination)
   H2O + O-Succinyl-L-homoserine -> 2-Oxobutanoate + H+ + Ammonium + Succinate  (cytosol)
   Genes: WP_000122276.1 or BCW_RS15975 or WP_001201906.1 or WP_000103893.1

34. 3-Mercaptolactate:NAD+ Oxidoreductase, EC 1.1.1.27
   3-Mercaptolactate + NAD+ <-> H+ + 3-mercaptopyruvate + NADH  (cytosol)
   Genes: BCW_RS04750 or BCW_RS05410 or WP_000715326.1 or BCW_RS25255 or WP_000715339.1 or WP_000820659.1

35. 3-Mercaptopyruvate Sulfurtransferase, EC 2.8.1.2
   hydrogen cyanide + 3-mercaptopyruvate -> H+ + Pyruvate + thiocyanate  (cytosol)
   Genes: BCW_RS15275 or WP_000815862.1

36. RE3009C
   Phosphoadenosine phosphosulfate + Reduced thioredoxin -> 2 H+ + adenosine 3,5-bismonophosphate(4-) + Sulfite + Oxidized thioredoxin  (cytosol)
   Genes: BCW_RS17205 and BCW_RS17205

37. Serine acetyltransferase (EC 2.3.1.30)
   Acetyl-CoA + L-serine -> O-Acetyl-L-serine + CoA  (cytosol)
   Genes: WP_000504039.1

38. L-Serine Ammonia-Lyase Ec:4.3.1.17
   L-serine -> Ammonium + Pyruvate  (cytosol)
   Genes: (BCW_RS15390 or BCW_RS00370) and (BCW_RS15385 or BCW_RS00375)

Genes: BCW_RS20665, WP_001007636.1, BCW_RS01965, WP_000709765.1, BCW_RS13605, BCW_RS00345, WP_000798745.1, WP_000816782.1, WP_001007275.1, BCW_RS01970, BCW_RS08095, WP_001983858.1, WP_000806327.1, BCW_RS15985, WP_001984410.1, WP_033641579.1, WP_000218300.1, BCW_RS12425, BCW_RS02390, BCW_RS25010, BCW_RS21875, BCW_RS15975, BCW_RS12430, BCW_RS21980, WP_001984955.1, BCW_RS23010, BCW_RS07165, WP_001983781.1, BCW_RS12415, BCW_RS15980, WP_001175847.1, BCW_RS05210, BCW_RS12420, BCW_RS14880, BCW_RS14870, WP_000027476.1, BCW_RS14865, WP_001984049.1, BCW_RS15275, WP_000815862.1, BCW_RS06075, WP_001192244.1, BCW_RS15355, BCW_RS21880, WP_001121524.1, WP_000202767.1, WP_000129211.1, BCW_RS04750, BCW_RS05410, WP_000715326.1, BCW_RS25255, WP_000715339.1, WP_000820659.1, BCW_RS05900, WP_000122276.1, WP_001201906.1, WP_000103893.1, WP_001046594.1, BCW_RS07115, BCW_RS21730, BCW_RS15960, BCW_RS17205, WP_001141369.1, BCW_RS05780, WP_000504039.1, WP_003168681.1, BCW_RS17135, BCW_RS03820, WP_000581478.1, WP_001983524.1, BCW_RS14860, BCW_RS15390, BCW_RS00370, BCW_RS15385, BCW_RS00375